One subsystem of Path2Models BMID000000141423, a genome-scale metabolic model of Vibrio cholerae IEC224: 88 reactions and 75 genes.
The model assigns no subsystems; reactions are grouped by the KEGG pathway of their KEGG reaction, so a group may be only a fragment of its pathway. Arrows are two-way because the pipeline did not curate directions.

reaction | equation | compartment | EC | gene rule | PMID
ATP:pyruvate 2-O-phosphotransferase | pyruvate + ATP ⇌ H(+) + ADP + phosphoenolpyruvate | intracellular | 2.7.1.40 | O3Y_02260 or O3Y_09695 or O3Y_16843 or O3Y_03515 or O3Y_18113 | -
GTP:pyruvate 2-O-phosphotransferase | H(+) + pyruvate + GTP ⇌ H(+) + GDP(2-) + phosphoenolpyruvate | intracellular | 2.7.1.40 | O3Y_02260 or O3Y_09695 or O3Y_16843 or O3Y_03515 | -
2'-Deoxyguanosine 5'-diphosphate:oxidized-thioredoxin 2'-oxidoreductase | thioredoxin + GDP(2-) ⇌ thioredoxin disulfide + H2O + dGDP | intracellular | 1.17.4.1 | O3Y_05830 or O3Y_05835 | -
ATP:dGMP phosphotransferase | dGDP + ADP ⇌ ATP + dGMP(2-) | intracellular | 2.7.4.12, 2.7.4.8 | O3Y_12955 | -
2'-Deoxyguanosine 5'-monophosphate phosphohydrolase | H2O + dGMP(2-) ⇌ 2'-deoxyguanosine + phosphate | intracellular | 3.1.3.2, 3.1.3.31, 3.1.3.5, 3.1.3.6, 3.6.1.11 | O3Y_02510 or O3Y_09555 or O3Y_10460 or O3Y_16103 | -
Deoxyguanosine:orthophosphate ribosyltransferase | guanine + 2-deoxy-alpha-D-ribose 1-phosphate(2-) ⇌ 2'-deoxyguanosine + phosphate | intracellular | 2.4.2.1, 2.4.2.4 | O3Y_11250 or O3Y_13738 | -
dGTP triphosphohydrolase | H2O + dGTP(3-) ⇌ H(+) + triphosphate(4-) + 2'-deoxyguanosine | intracellular | 3.1.5.1 | O3Y_09560 | -
ATP:deoxyguanosine 5'-phosphotransferase | H(+) + dGMP(2-) + ADP ⇌ ATP + 2'-deoxyguanosine | intracellular | 2.7.1.113, 2.7.1.74 | O3Y_02510 or O3Y_09555 or O3Y_10460 or O3Y_16103 | -
2'-Deoxyguanosine 5'-triphosphate diphosphohydrolase | H2O + dGTP(3-) ⇌ H(+) + diphosphate(3-) + dGMP(2-) | intracellular | 3.5.4.25, 3.6.1.-, 3.6.1.19, 3.6.1.23, 3.6.1.55, 3.6.1.56 | O3Y_02115 | -
5-phosphoribosylamine:diphosphate phospho-alpha-D-ribosyltransferase (glutamate-amidating) | H2O + L-glutamine zwitterion + 5-phosphoribosyl diphosphate ⇌ diphosphate(3-) + 5-phosphonato-D-ribosylaminium(1-) + L-glutamate | intracellular | 2.4.2.14 | O3Y_04660 | -
Xanthosine-5'-phosphate:L-glutamine amido-ligase (AMP-forming) | H2O + 5'-xanthylate(2-) + ATP + L-glutamine zwitterion ⇌ 2 H(+) + diphosphate(3-) + GMP(3-) + AMP + L-glutamate | intracellular | 6.3.4.1, 6.3.5.2 | O3Y_03575 | -
5'-Phosphoribosylformylglycinamide:L-glutamine amido-ligase (ADP-forming) | H2O + ATP + L-glutamine zwitterion + N(2)-formyl-N(1)-(5-phospho-D-ribosyl)glycinamide(2-) ⇌ H(+) + 2-(Formamido)-N1-(5-prime-phosphoribosyl)acetamidine + ADP + L-glutamate + phosphate | intracellular | 6.3.5.3 | O3Y_04045 | -
2-(Formamido)-N1-(5-phosphoribosyl)acetamidine cyclo-ligase (ADP-forming) | H(+) + ATP + 2-(Formamido)-N1-(5-prime-phosphoribosyl)acetamidine ⇌ H(+) + 5-amino-1-(5-phosphonato-D-ribosyl)imidazol-3-ium + ADP + phosphate | intracellular | 6.3.3.1 | O3Y_10710 | -
5-amino-1-(5-phospho-D-ribosyl)imidazole:carbon-dioxide ligase (ADP-forming) | 2 H(+) + 5-carboxylatoamino-1-(5-O-phosphonato-D-ribosyl)imidazole(3-) + ADP + phosphate ⇌ ATP + 5-amino-1-(5-phosphonato-D-ribosyl)imidazol-3-ium + bicarbonate | intracellular | 6.3.4.18 | O3Y_00240 | -
inosine-5'-phosphate:NADP+ oxidoreductase (aminating) | 2 H(+) + GMP(3-) + NADPH ⇌ IMP(2-) + NH4(+) + NADP(+) | intracellular | 1.6.6.8, 1.7.1.7 | O3Y_14393 | -
IMP:L-aspartate ligase (GDP-forming) | H(+) + IMP(2-) + L-aspartate(1-) + GTP ⇌ 2 H(+) + GDP(2-) + N(6)-(1,2-dicarboxylatoethyl)-AMP(4-) + phosphate | intracellular | 6.3.4.4 | O3Y_12460 | -
N6-(1,2-dicarboxyethyl)AMP AMP-lyase (fumarate-forming) | AMP + fumarate(2-) ⇌ N(6)-(1,2-dicarboxylatoethyl)-AMP(4-) | intracellular | 4.3.2.2 | O3Y_05245 | -
ATP:GMP phosphotransferase | H(+) + GMP(3-) + ATP ⇌ GDP(2-) + ADP | intracellular | 2.7.4.8 | O3Y_12955 | -
guanosine-3',5'-bis(diphosphate) 3'-diphosphohydrolase | H(+) + guanosine 3',5'-bis(diphosphate) + H2O ⇌ diphosphate(3-) + GDP(2-) | intracellular | 3.1.7.2 | O3Y_12965 | -
polyribonucleotide:phosphate guanylyltransferase | A 3'-phosphopolynucleotide + phosphate ⇌ GDP(2-) + A 3'-phosphopolynucleotide | intracellular | 2.7.7.8 | O3Y_03020 | -
polyribonucleotide:phosphate adenylyltransferase | A 3'-phosphopolynucleotide + phosphate ⇌ A 3'-phosphopolynucleotide + ADP | intracellular | 2.7.7.8 | O3Y_03020 | -
ATP:polynucleotide adenylyltransferase | ATP + A 3'-phosphopolynucleotide ⇌ diphosphate(3-) + A 3'-phosphopolynucleotide | intracellular | 2.7.7.19, 2.7.7.48, 2.7.7.6 | O3Y_01510 or O3Y_01515 or O3Y_12305 or O3Y_12960 | -
GTP:RNA guanylyltransferase (DNA-directed) | A 3'-phosphopolynucleotide + GTP ⇌ diphosphate(3-) + A 3'-phosphopolynucleotide | intracellular | 2.7.7.48, 2.7.7.6 | O3Y_01510 or O3Y_01515 or O3Y_12305 or O3Y_12960 | -
ATP diphosphate-lyase (cyclizing; 3',5'-cyclic-AMP-forming) | ATP ⇌ diphosphate(3-) + 3',5'-cyclic AMP(1-) | intracellular | 4.6.1.1 | O3Y_00545 | -
Deoxyadenosine 5'-triphosphate:DNA deoxynucleotidyltransferase (DNA-directed) | diphosphate(3-) + DNA ⇌ dATP + DNA | intracellular | 2.7.7.7 | O3Y_00055 or O3Y_00490 or O3Y_01390 or O3Y_03065 or O3Y_04430 or O3Y_04895 or O3Y_06005 or O3Y_07195 or O3Y_09735 or O3Y_10745 or O3Y_10800 or O3Y_11980 | -
2'-Deoxyadenosine 5'-triphosphate:oxydized-thioredoxin 2'-oxidoreductase | thioredoxin + ATP ⇌ thioredoxin disulfide + H2O + dATP | intracellular | 1.17.4.2 | O3Y_15938 | -
ATP:dADP phosphotransferase | ATP + dADP ⇌ dATP + ADP | intracellular | 2.7.4.6 | O3Y_03515 or O3Y_02260 or O3Y_09695 or O3Y_16843 | -
dATP:pyruvate 2-O-phosphotransferase | pyruvate + dATP ⇌ H(+) + dADP + phosphoenolpyruvate | intracellular | 2.7.1.40 | O3Y_02260 or O3Y_09695 or O3Y_16843 or O3Y_03515 | -
2'-Deoxyadenosine 5'-diphosphate:oxidized-thioredoxin 2'-oxidoreductase | thioredoxin + ADP ⇌ thioredoxin disulfide + H2O + dADP | intracellular | 1.17.4.1 | O3Y_05830 or O3Y_05835 | -
ATP:dAMP phosphotransferase | dADP + ADP ⇌ ATP + dAMP | intracellular | 2.7.4.11, 2.7.4.3 | O3Y_04580 | -
2'-Deoxyadenosine 5'-monophosphate phosphohydrolase | H2O + dAMP ⇌ 2'-deoxyadenosine + phosphate | intracellular | 3.1.3.5 | O3Y_02510 or O3Y_09555 or O3Y_10460 or O3Y_16103 | -
Deoxyadenosine aminohydrolase | H(+) + H2O + 2'-deoxyadenosine ⇌ NH4(+) + 2'-deoxyinosine | intracellular | 3.5.4.17, 3.5.4.4 | O3Y_13160 | -
Deoxyinosine:orthophosphate ribosyltransferase | hypoxanthine + 2-deoxy-alpha-D-ribose 1-phosphate(2-) ⇌ phosphate + 2'-deoxyinosine | intracellular | 2.4.2.1, 2.4.2.4 | O3Y_11250 or O3Y_13738 | -
Adenosine aminohydrolase | H(+) + H2O + adenosine ⇌ NH4(+) + inosine | intracellular | 3.5.4.4 | O3Y_13160 | -
ATP:inosine 5'-phosphotransferase | H(+) + IMP(2-) + ADP ⇌ ATP + inosine | intracellular | 2.7.1.73 | O3Y_05260 or O3Y_17273 | -
Inosine 5'-monophosphate phosphohydrolase | inosine + phosphate ⇌ IMP(2-) + H2O | intracellular | 3.1.3.1, 3.1.3.31, 3.1.3.5 | O3Y_02510 or O3Y_09555 or O3Y_10460 or O3Y_16103 | -
IMP:NAD+ oxidoreductase | H(+) + NADH(2-) + 5'-xanthylate(2-) ⇌ IMP(2-) + H2O + NAD(+) | intracellular | 1.1.1.205 | O3Y_03570 | -
Inosine 5'-triphosphate pyrophosphohydrolase | H2O + ITP(3-) ⇌ H(+) + diphosphate(3-) + IMP(2-) | intracellular | 3.6.1.-, 3.6.1.19, 3.6.1.8 | O3Y_11745 or O3Y_02115 | -
IMP 1,2-hydrolase (decyclizing) | IMP(2-) + H2O ⇌ 5-formamido-1-(5-phospho-D-ribosyl)imidazole-4-carboxamide(2-) | intracellular | 2.1.2.3, 3.5.4.10 | O3Y_01285 | -
10-Formyltetrahydrofolate:5'-phosphoribosyl-5-amino-4-imidazolecarboxamide formyltransferase | 10-formyltetrahydrofolate(2-) + 5-amino-1-(5-phospho-D-ribosyl)imidazole-4-carboxamide(2-) ⇌ 5-formamido-1-(5-phospho-D-ribosyl)imidazole-4-carboxamide(2-) + (6S)-5,6,7,8-tetrahydrofolate | intracellular | 2.1.2.3 | O3Y_01285 or O3Y_05720 or O3Y_10715 or O3Y_16408 | -
5-formaminoimidazole-4-carboxamide-1-beta-D-ribofuranosyl 5'-monophosphate synthetase | ATP + 5-amino-1-(5-phospho-D-ribosyl)imidazole-4-carboxamide(2-) + formate ⇌ 5-formamido-1-(5-phospho-D-ribosyl)imidazole-4-carboxamide(2-) + ADP + phosphate | intracellular | 6.3.4.- | O3Y_01285 | -
10-Formyltetrahydrofolate:5'-phosphoribosylglycinamide formyltransferase | H(+) + N(2)-formyl-N(1)-(5-phospho-D-ribosyl)glycinamide(2-) + (6S)-5,6,7,8-tetrahydrofolate ⇌ 10-formyltetrahydrofolate(2-) + N(1)-(5-phospho-D-ribosyl)glycinamide(1-) | intracellular | 2.1.2.2 | O3Y_05720 or O3Y_10715 or O3Y_01285 or O3Y_16408 | -
5-Phospho-D-ribosylamine:glycine ligase (ADP-forming) | H(+) + N(1)-(5-phospho-D-ribosyl)glycinamide(1-) + ADP + phosphate ⇌ glycine + ATP + 5-phosphonato-D-ribosylaminium(1-) | intracellular | 6.3.4.13 | O3Y_01280 | -
AMP:diphosphate phospho-D-ribosyltransferase | adenine + 5-phosphoribosyl diphosphate ⇌ diphosphate(3-) + AMP | intracellular | 2.4.2.7, 2.4.2.8 | O3Y_04890 | -
Xanthosine-5'-phosphate:ammonia ligase (AMP-forming) | 2 H(+) + diphosphate(3-) + GMP(3-) + AMP ⇌ NH4(+) + 5'-xanthylate(2-) + ATP | intracellular | 6.3.4.1, 6.3.5.2 | O3Y_03575 | -
Xanthosine 5'-phosphate phosphohydrolase | H2O + 5'-xanthylate(2-) ⇌ xanthosine + phosphate | intracellular | 3.1.3.5 | O3Y_02510 or O3Y_09555 or O3Y_10460 or O3Y_16103 | -
Xanthosine:orthophosphate ribosyltransferase | 9H-xanthine + alpha-D-ribose 1-phosphate(2-) ⇌ xanthosine + phosphate | intracellular | 2.4.2.-, 2.4.2.1 | O3Y_11250 or O3Y_13738 | -
XTP pyrophosphohydrolase | H(+) + diphosphate(3-) + 5'-xanthylate(2-) ⇌ XTP(3-) + H2O | intracellular | 3.6.1.-, 3.6.1.19 | O3Y_02115 | -
XMP:pyrophosphate phosphoribosyltransferase | 9H-xanthine + 5-phosphoribosyl diphosphate ⇌ diphosphate(3-) + 5'-xanthylate(2-) | intracellular | 2.4.2.22, 2.4.2.8 | O3Y_10955 | -
Deoxyguanosine 5'-triphosphate:DNA deoxynucleotidyltransferase (DNA-directed) | diphosphate(3-) + DNA ⇌ dGTP(3-) + DNA | intracellular | 2.7.7.7 | O3Y_00055 or O3Y_00490 or O3Y_01390 or O3Y_03065 or O3Y_04430 or O3Y_04895 or O3Y_06005 or O3Y_07195 or O3Y_09735 or O3Y_10745 or O3Y_10800 or O3Y_11980 | -
ATP:dGDP phosphotransferase | H(+) + ATP + dGDP ⇌ dGTP(3-) + ADP | intracellular | 2.7.4.6 | O3Y_03515 or O3Y_02260 or O3Y_09695 or O3Y_16843 | -
2'-Deoxyguanosine 5'-triphosphate:oxydized-thioredoxin 2'-oxidoreductase | thioredoxin + GTP ⇌ thioredoxin disulfide + H2O + dGTP(3-) | intracellular | 1.17.4.2 | O3Y_15938 | -
dGTP:pyruvate 2-O-phosphotransferase | pyruvate + dGTP(3-) ⇌ H(+) + dGDP + phosphoenolpyruvate | intracellular | 2.7.1.40 | O3Y_02260 or O3Y_09695 or O3Y_16843 or O3Y_03515 | -
ATP:sulfate adenylyltransferase | H(+) + ATP + sulfate ⇌ diphosphate(3-) + adenosine 5'-phosphosulfate | intracellular | 2.7.7.4 | O3Y_12245 or O3Y_12250 | -
ATP:adenylylsulfate 3'-phosphotransferase | H(+) + 3'-phosphoadenosine-5'-phosphosulfate + ADP ⇌ adenosine 5'-phosphosulfate + ATP | intracellular | 2.7.1.25 | O3Y_12240 or O3Y_13025 | -
GTP diphosphohydrolase (diphosphate-forming) | H2O + GTP ⇌ H(+) + diphosphate(3-) + GMP(3-) | intracellular | 3.5.4.25, 3.6.1.19, 3.6.1.55, 3.6.1.8, 3.6.1.9 | O3Y_11745 or O3Y_02115 | -
Guanosine 5'-monophosphate phosphohydrolase | guanosine + phosphate ⇌ GMP(3-) + H2O | intracellular | 3.1.3.1, 3.1.3.2, 3.1.3.25, 3.1.3.31, 3.1.3.5, 3.1.3.6, 3.6.1.11 | O3Y_02510 or O3Y_09555 or O3Y_10460 or O3Y_16103 | -
ATP:guanosine 5'-phosphotransferase | H(+) + GMP(3-) + ADP ⇌ ATP + guanosine | intracellular | 2.7.1.73 | O3Y_05260 or O3Y_17273 | -
guanosine:phosphate alpha-D-ribosyltransferase | guanine + alpha-D-ribose 1-phosphate(2-) ⇌ guanosine + phosphate | intracellular | 2.4.2.1, 2.4.2.15 | O3Y_11250 or O3Y_13738 | -
GMP:diphosphate 5-phospho-alpha-D-ribosyltransferase | guanine + 5-phosphoribosyl diphosphate ⇌ diphosphate(3-) + GMP(3-) | intracellular | 2.4.2.22, 2.4.2.7, 2.4.2.8 | O3Y_10955 or O3Y_04890 | -
ATP diphosphohydrolase (diphosphate-forming) | H2O + ATP ⇌ H(+) + diphosphate(3-) + AMP | intracellular | 3.6.1.8, 6.5.1.1, 6.5.1.3 | O3Y_11745 | -
2'-Deoxyinosine-5'-triphosphate pyrophosphohydrolase | dITP + H2O ⇌ H(+) + diphosphate(3-) + dIMP | intracellular | 3.6.1.-, 3.6.1.19 | O3Y_02115 | -
GTP diphosphate-lyase (cyclizing; 3',5'-cyclic-GMP-forming) | diphosphate(3-) + 3',5'-cyclic GMP(1-) ⇌ GTP | intracellular | 4.6.1.1, 4.6.1.2 | O3Y_00545 | -
1-(5'-Phosphoribosyl)-5-amino-4-imidazolecarboxamide:pyrophosphate phosphoribosyltransferase | 5-phosphoribosyl diphosphate + 5-amino-4-imidazolecarboxyamide ⇌ diphosphate(3-) + 5-amino-1-(5-phospho-D-ribosyl)imidazole-4-carboxamide(2-) | intracellular | 2.4.2.7 | O3Y_04890 | -
1-(5'-Phosphoribosyl)-5-amino-4-(N-succinocarboxamide)-imidazole AMP-lyase | (2S)-2-[5-amino-1-(5-O-phosphonato-beta-D-ribosyl)imidazole-4-carboxamido]succinate ⇌ 5-amino-1-(5-phospho-D-ribosyl)imidazole-4-carboxamide(2-) + fumarate(2-) | intracellular | 4.3.2.2 | O3Y_05245 | -
inosine:phosphate alpha-D-ribosyltransferase | hypoxanthine + alpha-D-ribose 1-phosphate(2-) ⇌ inosine + phosphate | intracellular | 2.4.2.1, 2.4.2.15, 2.4.2.44 | O3Y_11250 or O3Y_13738 | -
Deoxyadenosine:orthophosphate ribosyltransferase | adenine + 2-deoxy-alpha-D-ribose 1-phosphate(2-) ⇌ 2'-deoxyadenosine + phosphate | intracellular | 2.4.2.1, 2.4.2.4 | O3Y_11250 or O3Y_13738 | -
ATP:deoxyadenosine 5'-phosphotransferase | H(+) + dAMP + ADP ⇌ ATP + 2'-deoxyadenosine | intracellular | 2.7.1.74, 2.7.1.76 | O3Y_02510 or O3Y_09555 or O3Y_10460 or O3Y_16103 | -
ATP:GDP phosphotransferase | H(+) + GTP + ADP ⇌ ATP + GDP(2-) | intracellular | 2.7.4.6, 2.7.4.8 | O3Y_03515 or O3Y_02260 or O3Y_09695 or O3Y_16843 | -
ATP:D-ribose-5-phosphate diphosphotransferase | H(+) + AMP + 5-phosphoribosyl diphosphate ⇌ ATP + D-ribose 5-phosphate | intracellular | 2.7.6.1 | O3Y_10505 | -
D-Ribose 1,5-phosphomutase | alpha-D-ribose 1-phosphate(2-) ⇌ D-ribose 5-phosphate | intracellular | 5.4.2.2, 5.4.2.7 | O3Y_11255 or O3Y_10120 | -
ADP-ribose ribophosphohydrolase | H2O + ADP-D-ribose ⇌ 2 H(+) + AMP + D-ribose 5-phosphate | intracellular | 3.6.1.-, 3.6.1.13, 3.6.1.21, 3.6.1.53 | O3Y_11670 or O3Y_17103 or O3Y_13020 | -
1-(5-Phosphoribosyl)-5-amino-4-carboxyimidazole:L-aspartate ligase (ADP-forming) | H(+) + (2S)-2-[5-amino-1-(5-O-phosphonato-beta-D-ribosyl)imidazole-4-carboxamido]succinate + ADP + phosphate ⇌ ATP + L-aspartate(1-) + 5-amino-1-(5-phosphonato-D-ribosyl)imidazole-4-carboxylate | intracellular | 6.3.2.6 | O3Y_05555 | -
5-carboxyamino-1-(5-phospho-D-ribosyl)imidazole carboxymutase | 5-amino-1-(5-phosphonato-D-ribosyl)imidazole-4-carboxylate ⇌ 5-carboxylatoamino-1-(5-O-phosphonato-D-ribosyl)imidazole(3-) | intracellular | 5.4.99.18 | O3Y_00245 | -
ATP:ADP phosphatransferase | ATP + ADP ⇌ ATP + ADP | intracellular | 2.4.2.12, 2.7.4.6, 3.6.4.10 | O3Y_03515 or O3Y_02260 or O3Y_09695 or O3Y_16843 | -
ATP:AMP phosphotransferase | AMP + ATP ⇌ 2 ADP | intracellular | 2.7.4.3 | O3Y_04580 | -
ATP:IDP phosphotransferase | H(+) + ATP + IDP ⇌ ITP(3-) + ADP | intracellular | 2.7.4.6 | O3Y_03515 | -
guanosine 3'-diphosphate 5'-triphosphate 5'-phosphohydrolase | 2 H(+) + guanosine 3',5'-bis(diphosphate) + phosphate ⇌ H(+) + guanosine 3'-diphosphate 5'-triphosphate + H2O | intracellular | 3.6.1.11, 3.6.1.40 | O3Y_01410 or O3Y_03365 | -
ATP:GTP 3'-diphosphotransferase | H(+) + AMP + guanosine 3'-diphosphate 5'-triphosphate ⇌ ATP + GTP | intracellular | 2.7.6.5 | O3Y_11750 | -
P1,P4-bis(5'-adenosyl)-tetraphosphate nucleotidebisphosphohydrolase | 2 H(+) + 2 ADP ⇌ P(1),P(4)-bis(5'-adenosyl) tetraphosphate(4-) + H2O | intracellular | 3.6.1.41 | O3Y_02045 | -
2',3'-Cyclic GMP 3'-nucleotidohydrolase | H2O + 2',3'-cyclic GMP ⇌ H(+) + 3'-GMP | intracellular | 3.1.4.16 | O3Y_11570 or O3Y_12260 | -
2',3'-Cyclic AMP 3'-nucleotidohydrolase | H2O + 2',3'-cyclic AMP ⇌ H(+) + 3'-AMP | intracellular | 3.1.4.16 | O3Y_11570 or O3Y_12260 | -
ATP phosphohydrolase | H2O + ATP ⇌ H(+) + ADP + phosphate | intracellular | 3.6.3.6 | O3Y_11745 | -
ATP:dIDP phosphotransferase | dIDP + ATP ⇌ dITP + ADP | intracellular | 2.7.4.6 | O3Y_03515 | -
ATP:adenosine 5'-phosphotransferase | H(+) + AMP + ADP ⇌ adenosine + ATP | intracellular | 2.7.1.20, 2.7.1.74 | O3Y_02510 or O3Y_09555 or O3Y_10460 or O3Y_16103 | -
Adenosine 5'-monophosphate phosphohydrolase | adenosine + phosphate ⇌ AMP + H2O | intracellular | 3.1.3.1, 3.1.3.2, 3.1.3.31, 3.1.3.5, 3.1.3.6, 3.6.1.11, 3.6.1.5, 3.6.1.9 | O3Y_02510 or O3Y_09555 or O3Y_10460 or O3Y_16103 | -
Adenosine:phosphate alpha-D-ribosyltransferase | adenosine + phosphate ⇌ adenine + alpha-D-ribose 1-phosphate(2-) | intracellular | 2.4.2.1, 2.4.2.28 | O3Y_11250 or O3Y_13738 | -
Adenosine ribohydrolase | H2O + adenosine ⇌ adenine + beta-D-ribose | intracellular | 3.2.2.1, 3.2.2.7, 3.2.2.8 | O3Y_11250 or O3Y_13738 | -

Genes: O3Y_02260, O3Y_09695, O3Y_16843, O3Y_03515, O3Y_18113, O3Y_10505, O3Y_11255, O3Y_10120, O3Y_05830, O3Y_05835, O3Y_04660, O3Y_01280, O3Y_05720, O3Y_10715, O3Y_01285, O3Y_16408, O3Y_10710, O3Y_05245, O3Y_05555, O3Y_03020, O3Y_00545, O3Y_01510, O3Y_01515, O3Y_12305, O3Y_12960, O3Y_15938, O3Y_00055, O3Y_00490, O3Y_01390, O3Y_03065, O3Y_04430, O3Y_04895, O3Y_06005, O3Y_07195, O3Y_09735, O3Y_10745, O3Y_10800, O3Y_11980, O3Y_04580, O3Y_12460, O3Y_02510, O3Y_09555, O3Y_10460, O3Y_16103, O3Y_04890, O3Y_13160, O3Y_11250, O3Y_13738, O3Y_05260, O3Y_17273, O3Y_14393, O3Y_03570, O3Y_03575, O3Y_12955, O3Y_12965, O3Y_01410, O3Y_03365, O3Y_11750, O3Y_02045, O3Y_12245, O3Y_12250, O3Y_12240, O3Y_13025, O3Y_04045, O3Y_11745, O3Y_02115, O3Y_10955, O3Y_11570, O3Y_12260, O3Y_09560, O3Y_11670, O3Y_17103, O3Y_13020, O3Y_00240, O3Y_00245

Subsystem: Purine metabolism